# Cardiolipin Biosynthesis CL(i-13:0/a-25:0/i-15:0/i-19:0) (SMP0056736, PW057654)

Organism: Homo sapiens
Category: Disease

## Steps
1. NADH + Dihydroxyacetone phosphate + Hydrogen Ion => NAD + Glycerol 3-phosphate; enzyme: Glycerol-3-phosphate dehydrogenase [NAD(+)], cytoplasmic (GPD1)
2. Isotridecanoyl-CoA + Glycerol 3-phosphate => Coenzyme A + LPA(i-13:0/0:0); enzyme: Glycerol-3-phosphate acyltransferase 1, mitochondrial (GPAM)
3. LPA(i-13:0/0:0) + Anteisopentacosanoyl-CoA => Coenzyme A + PA(i-13:0/a-25:0); enzyme: 1-acyl-sn-glycerol-3-phosphate acyltransferase epsilon (AGPAT5)
4. Cytidine triphosphate + PA(i-13:0/a-25:0) => CDP-DG(i-13:0/a-25:0) + Pyrophosphate; enzyme: Phosphatidate cytidylyltransferase 2 (CDS2); EC 2.7.7.41
5. CDP-DG(i-13:0/a-25:0) + Glycerol 3-phosphate => Cytidine monophosphate + PGP(i-13:0/a-25:0); enzyme: CDP-diacylglycerol--glycerol-3-phosphate 3-phosphatidyltransferase, mitochondrial (PGS1); EC 2.7.8.5
6. Water + PGP(i-13:0/a-25:0) => PG(i-13:0/a-25:0) + Phosphate; enzyme: Phosphatidylglycerophosphatase and protein-tyrosine phosphatase 1 (PTPMT1)
7. CDP-DG(i-15:0/i-19:0) + PG(i-13:0/a-25:0) => Cytidine monophosphate + CL(i-13:0/a-25:0/i-15:0/i-19:0); enzyme: Cardiolipin synthase (CRLS1)

## Linked pathways
Glycolysis via Dihydroxyacetone phosphate

## Proteins
Phosphatidate cytidylyltransferase 2 (CDS2, O95674); Cardiolipin synthase (CRLS1, Q9UJA2); CDP-diacylglycerol--glycerol-3-phosphate 3-phosphatidyltransferase, mitochondrial (PGS1, Q32NB8); Glycerol-3-phosphate acyltransferase 1, mitochondrial (GPAM, Q9HCL2); Glycerol-3-phosphate dehydrogenase [NAD(+)], cytoplasmic (GPD1, P21695); Phosphatidylglycerophosphatase and protein-tyrosine phosphatase 1 (PTPMT1, Q8WUK0); 1-acyl-sn-glycerol-3-phosphate acyltransferase epsilon (AGPAT5, Q9NUQ2)

## Metabolites
Anteisopentacosanoyl-CoA; CDP-DG(i-13:0/a-25:0); CDP-DG(i-15:0/i-19:0); CL(i-13:0/a-25:0/i-15:0/i-19:0); Coenzyme A; Cytidine monophosphate; Cytidine triphosphate; Dihydroxyacetone phosphate; Glycerol 3-phosphate; Hydrogen Ion; Isotridecanoyl-CoA; LPA(i-13:0/0:0); NAD; NADH; PA(i-13:0/a-25:0); PG(i-13:0/a-25:0); PGP(i-13:0/a-25:0); Phosphate; Pyrophosphate; Water

## Summary
Cardiolipin (CL) is an important component of the inner mitochondrial membrane where it constitutes about 20% of the total lipid composition. It is essential for the optimal function of numerous enzymes that are involved in mitochondrial energy metabolism. (Wikipedia) Cardiolipin biosynthesis occurs mainly in the mitochondria, but there also exists an alternative synthesis route for CDP-diacylglycerol that takes place in the endoplasmic reticulum. This second route may supplement this pathway. All membrane-localized enzymes are coloured dark green in the image. First, dihydroxyacetone phosphate (or glycerone phosphate) from glycolysis is used by the cytosolic enzyme glycerol-3-phosphate dehydrogenase [NAD(+)] to synthesize sn-glycerol 3-phosphate. Second, the mitochondrial outer membrane enzyme glycerol-3-phosphate acyltransferase esterifies an acyl-group to the sn-1 position of sn-glycerol 3-phosphate to form 1-acyl-sn-glycerol 3-phosphate (lysophosphatidic acid or LPA). Third, the enzyme 1-acyl-sn-glycerol-3-phosphate acyltransferase converts LPA into phosphatidic acid (PA or 1,2-diacyl-sn-glycerol 3-phosphate) by esterifying an acyl-group to the sn-2 position of the glycerol backbone. PA is then transferred to the inner mitochondrial membrane to continue cardiolipin synthesis. Fourth, magnesium-dependent phosphatidate cytidylyltransferase catalyzes the conversion of PA into CDP-diacylglycerol. Fifth, CDP-diacylglycerol--glycerol-3-phosphate 3-phosphatidyltransferase synthesizes phosphatidylglycerophosphate (PGP). Sixth, phosphatidylglycerophosphatase and protein-tyrosine phosphatase dephosphorylates PGP to form phosphatidylglycerol (PG). Last, cardiolipin synthase catalyzes the synthesis of cardiolipin by transferring a phosphatidyl group from a second CDP-diacylglycerol to PG. It requires a divalent metal cation cofactor. Newly synthesized cardiolipins undergo remodeling, a process carried out by the enzyme tafazzin. A mutated tafazzin gene disrupts this post-synthetic remodeling and causes Barth syndrome (BTHS), an X-linked human disease (PMID: 16973164). BTHS patients seem to lack acyl specificity and consequently, many potential cardiolipin species can exist (PMID: 16226238).

## References
PMID 16678169, PMID 21173190, PMID 22409430, PMID 18238778, PMID 16460752, PMID 24549054, PMID 7772607, PMID 14702039, PMID 17974005